One subsystem of ec042 (PaulineGHG/aucomana), a genome-scale metabolic model of an organism or community that the file does not name: 12 reactions and 23 genes.

1. enolase
   2-phospho-D-glycerate ⇌ H2O + phosphoenolpyruvate  (cytosol)
   Genes: (EC042_1728) or (EC042_2978)

2. pyruvate kinase II
   H+ + phosphoenolpyruvate + ADP → pyruvate + ATP  (cytosol)
   Genes: (EC042_1843) or (EC042_2021)

3. phosphoenolpyruvate synthase (pyruvate, water dikinase (PEP synthase)
   H2O + ATP + pyruvate ⇌ 2 H+ + phosphate + phosphoenolpyruvate + AMP  (cytosol)
   Genes: EC042_1869

4. 2,3-bisphosphoglycerate-independent phosphoglycerate mutase
   2-phospho-D-glycerate ⇌ 3-phospho-D-glycerate  (cytosol)
   Genes: (EC042_0775) or (EC042_3922) or (EC042_4892)

5. phosphoglycerate kinase
   3-phospho-D-glycerate + ATP ⇌ ADP + 3-phospho-D-glyceroyl phosphate  (cytosol)
   Genes: EC042_3135

6. glyceraldehyde-3-phosphate dehydrogenase C
   D-glyceraldehyde 3-phosphate + phosphate + NAD+ ⇌ H+ + 3-phospho-D-glyceroyl phosphate + NADH  (cytosol)
   Genes: (EC042_1945) or (EC042_1547)

7. 2,3-bisphosphoglycerate-independent phosphoglycerate mutase
   2-phospho-D-glycerate ⇌ 3-phospho-D-glycerate  (cytosol)
   Genes: (EC042_0775) or (EC042_3922) or (EC042_4892)

8. glucose-6-phosphate isomerase
   D-glucopyranose 6-phosphate ⇌ β-D-fructofuranose 6-phosphate  (cytosol)
   Genes: EC042_4395

9. 6-phosphofructokinase isozyme 1
   ATP + β-D-fructofuranose 6-phosphate → H+ + ADP + β-D-fructose 1,6-bisphosphate  (cytosol)
   Genes: (EC042_1888) or (EC042_4290)

10. fructose-bisphosphate aldolase class 1
   β-D-fructose 1,6-bisphosphate ⇌ glycerone phosphate + D-glyceraldehyde 3-phosphate  (cytosol)
   Genes: (EC042_2328) or (EC042_2329) or (EC042_3134) or (EC042_1939)

11. triosephosphate isomerase
   D-glyceraldehyde 3-phosphate ⇌ glycerone phosphate  (cytosol)
   Genes: EC042_4293

12. fructose-1,6-bisphosphatase class II
   β-D-fructose 1,6-bisphosphate + H2O → phosphate + β-D-fructofuranose 6-phosphate  (cytosol)
   Genes: (EC042_4710) or (EC042_4299) or (EC042_3139) or (EC042_0785)

Subsystem: glycolysis I (from glucose 6-phosphate)